Fructose and mannose metabolism in Borrelia afzelii HLJ01
Subsystem of Path2Models BMID000000142692, a genome-scale metabolic model of Borrelia afzelii HLJ01. It holds 10 reactions and 8 genes.
The model assigns no subsystems; reactions are grouped by the KEGG pathway of their KEGG reaction, so a group may be only a fragment of its pathway. Arrows are two-way because the pipeline did not curate directions.

reaction | equation | compartment | EC | gene rule | PMID
MNXR2184_i: D-fructose-1,6-bisphosphate D-glyceraldehyde-3-phosphate-lyase (glycerone-phosphate-forming) | D-fructofuranose 1,6-bisphosphate(4-) <=> D-glyceraldehyde 3-phosphate + glycerone phosphate | intracellular | 4.1.2.13 | BafHLJ01_0487 | -
MNXR5115_i: D-glyceraldehyde-3-phosphate aldose-ketose-isomerase | glycerone phosphate <=> D-glyceraldehyde 3-phosphate | intracellular | 5.3.1.1 | BafHLJ01_0057 | -
MNXR2185_i: D-Fructose 1-phosphate D-glyceraldehyde-3-phosphate-lyase | D-glyceraldehyde + glycerone phosphate <=> D-fructofuranose 1-phosphate(2-) | intracellular | 4.1.2.13 | BafHLJ01_0487 | -
MNXR59461_i: Protein-N(pai)-phosphohistidine:sugar N(pai)-phosphotransferase | 2 H(+) + Protein histidine + D-fructofuranose 1-phosphate(2-) <=> beta-D-fructofuranose + Protein N(pi)-phospho-L-histidine | intracellular | 2.7.1.69 | BafHLJ01_0443 or BafHLJ01_0694 | -
MNXR20480_i: ATP:D-fructose 1-phosphotransferase | H(+) + ADP + D-fructofuranose 1-phosphate(2-) <=> beta-D-fructofuranose + ATP | intracellular | 2.7.1.3 | BafHLJ01_0443 or BafHLJ01_0694 | -
MNXR2301_i: ATP:D-fructose-1-phosphate 6-phosphotransferase | H(+) + D-fructofuranose 1,6-bisphosphate(4-) + ADP <=> ATP + D-fructofuranose 1-phosphate(2-) | intracellular | 2.7.1.56 | BafHLJ01_0695 | -
MNXR39694_i: ATP:D-fructose-6-phosphate 1-phosphotransferase | H(+) + D-fructofuranose 1,6-bisphosphate(4-) + ADP <=> ATP + beta-D-fructofuranose 6-phosphate(2-) | intracellular | 2.7.1.11 | BafHLJ01_0798 | -
MNXR35641_i: D-mannose-6-phosphate aldose-ketose-isomerase | beta-D-fructofuranose 6-phosphate(2-) <=> D-mannopyranose 6-phosphate(2-) | intracellular | 5.3.1.8 | BafHLJ01_0442 | -
MNXR39690_i: diphosphate:D-fructose-6-phosphate 1-phosphotransferase | H(+) + D-fructofuranose 1,6-bisphosphate(4-) + phosphate <=> diphosphate(3-) + beta-D-fructofuranose 6-phosphate(2-) | intracellular | 2.7.1.90 | BafHLJ01_0022 or BafHLJ01_0798 | -
MNXR39683_i: D-Fructose-1,6-bisphosphate 1-phosphohydrolase | H2O + D-fructofuranose 1,6-bisphosphate(4-) <=> beta-D-fructofuranose 6-phosphate(2-) + phosphate | intracellular | 3.1.3.11 | BafHLJ01_0798 | -